Galactose metabolism in an organism or community that the file does not name
Subsystem of NT5014 (franciscozorrilla/melanie_screen_GEMs), a genome-scale metabolic model of an organism or community that the file does not name. It holds 3 reactions and 1 gene.
The model file names no subsystems; reactions are grouped by the subsystem or pathway that their identifiers have in BiGG, VMH, KEGG or MetaCyc, so a group may be only a fragment of its pathway.

- Alpha-D-Galactose 1-phosphate + H+ + UTP <=> Diphosphate + UDPgalactose in the cytosol. Galactose 1 phosphate uridylyltransferase (EC 2.7.7.64), no gene assigned.
- H2O + Tryptophanyl-beta-D-glucuronide => D-Glucuronate + H+ + L-Tryptophan in the cytosol. Beta-glucuronidase (tryptophanyl), encoded by NZ_DS499577_1_693.
- L-Tryptophan + UDP-D-glucuronate <=> UDP + Tryptophanyl-beta-D-glucuronide in the cytosol. Glucuronosyltransferase (tryptophanyl), no gene assigned.